# Cardiolipin Biosynthesis CL(20:4(5Z,8Z,11Z,14Z)/22:5(7Z,10Z,13Z,16Z,19Z)/22:5(4Z,7Z,10Z,13Z,16Z)/22:5(7Z,10Z,13Z,16Z,19Z)) (SMP0072195, PW073211)

Organism: Mus musculus
Category: Metabolite Pathway / Metabolic
Propagated by homology from SMP0029776

## Summary
Cardiolipin (CL) is an important component of the inner mitochondrial membrane where it constitutes about 20% of the total lipid composition. It is essential for the optimal function of numerous enzymes that are involved in mitochondrial energy metabolism (Wikipedia). Cardiolipin biosynthesis occurs mainly in the mitochondria, but there also exists an alternative synthesis route for CDP-diacylglycerol that takes place in the endoplasmic reticulum. This second route may supplement this pathway. All membrane-localized enzymes are coloured dark green in the image. First, dihydroxyacetone phosphate (or glycerone phosphate) from glycolysis is used by the cytosolic enzyme glycerol-3-phosphate dehydrogenase [NAD(+)] to synthesize sn-glycerol 3-phosphate. Second, the mitochondrial outer membrane enzyme glycerol-3-phosphate acyltransferase esterifies an acyl-group to the sn-1 position of sn-glycerol 3-phosphate to form 1-acyl-sn-glycerol 3-phosphate (lysophosphatidic acid or LPA). Third, the enzyme 1-acyl-sn-glycerol-3-phosphate acyltransferase converts LPA into phosphatidic acid (PA or 1,2-diacyl-sn-glycerol 3-phosphate) by esterifying an acyl-group to the sn-2 position of the glycerol backbone. PA is then transferred to the inner mitochondrial membrane to continue cardiolipin synthesis. Fourth, magnesium-dependent phosphatidate cytidylyltransferase catalyzes the conversion of PA into CDP-diacylglycerol. Fifth, CDP-diacylglycerol--glycerol-3-phosphate 3-phosphatidyltransferase synthesizes phosphatidylglycerophosphate (PGP). Sixth, phosphatidylglycerophosphatase and protein-tyrosine phosphatase dephosphorylates PGP to form phosphatidylglycerol (PG). Last, cardiolipin synthase catalyzes the synthesis of cardiolipin by transferring a phosphatidyl group from a second CDP-diacylglycerol to PG. It requires a divalent metal cation cofactor.

## Steps
1. NADH + Dihydroxyacetone phosphate + Hydrogen Ion => NAD + Glycerol 3-phosphate; catalysed by Glycerol-3-phosphate dehydrogenase [NAD(+)], cytoplasmic (Gpd1)
2. Arachidonyl-CoA + Glycerol 3-phosphate => Coenzyme A + LPA(20:4(5Z,8Z,11Z,14Z)/0:0); catalysed by Glycerol-3-phosphate acyltransferase 1, mitochondrial (Gpam)
3. Clupanodonoyl-CoA + LPA(20:4(5Z,8Z,11Z,14Z)/0:0) => Coenzyme A + PA(20:4(5Z,8Z,11Z,14Z)/22:5(7Z,10Z,13Z,16Z,19Z)); catalysed by 1-acyl-sn-glycerol-3-phosphate acyltransferase epsilon (Agpat5)
4. Transport: PA(20:4(5Z,8Z,11Z,14Z)/22:5(7Z,10Z,13Z,16Z,19Z)) [Mitochondrial Outer Membrane] => PA(20:4(5Z,8Z,11Z,14Z)/22:5(7Z,10Z,13Z,16Z,19Z)) [Mitochondrial Inner Membrane]
5. Cytidine triphosphate + PA(20:4(5Z,8Z,11Z,14Z)/22:5(7Z,10Z,13Z,16Z,19Z)) => CDP-DG(20:4(5Z,8Z,11Z,14Z)/22:5(7Z,10Z,13Z,16Z,19Z)) + Pyrophosphate; catalysed by Phosphatidate cytidylyltransferase 2 (Cds2); EC 2.7.7.41
6. CDP-DG(20:4(5Z,8Z,11Z,14Z)/22:5(7Z,10Z,13Z,16Z,19Z)) + Glycerol 3-phosphate => Cytidine monophosphate + PGP(20:4(5Z,8Z,11Z,14Z)/22:5(7Z,10Z,13Z,16Z,19Z)); catalysed by CDP-diacylglycerol--glycerol-3-phosphate 3-phosphatidyltransferase, mitochondrial (Pgs1); EC 2.7.8.5
7. PGP(20:4(5Z,8Z,11Z,14Z)/22:5(7Z,10Z,13Z,16Z,19Z)) + Water => PG(20:4(5Z,8Z,11Z,14Z)/22:5(7Z,10Z,13Z,16Z,19Z)) + Phosphate; catalysed by Phosphatidylglycerophosphatase and protein-tyrosine phosphatase 1 (Ptpmt1)
8. PG(20:4(5Z,8Z,11Z,14Z)/22:5(7Z,10Z,13Z,16Z,19Z)) + CDP-DG(22:5(4Z,7Z,10Z,13Z,16Z)/22:5(7Z,10Z,13Z,16Z,19Z)) => Cytidine monophosphate + CL(20:4(5Z,8Z,11Z,14Z)/22:5(7Z,10Z,13Z,16Z,19Z)/22:5(4Z,7Z,10Z,13Z,16Z)/22:5(7Z,10Z,13Z,16Z,19Z)); catalysed by Cardiolipin synthase (CMP-forming) (Crls1)

## Linked pathways
Glycolysis via Dihydroxyacetone phosphate

## Proteins
Glycerol-3-phosphate acyltransferase 1, mitochondrial (Gpam, Q61586); Phosphatidylglycerophosphatase and protein-tyrosine phosphatase 1 (Ptpmt1, Q66GT5); CDP-diacylglycerol--glycerol-3-phosphate 3-phosphatidyltransferase, mitochondrial (Pgs1, Q8BHF7); Phosphatidate cytidylyltransferase 2 (Cds2, Q99L43); 1-acyl-sn-glycerol-3-phosphate acyltransferase epsilon (Agpat5, Q9D1E8); Cardiolipin synthase (CMP-forming) (Crls1, Q80ZM8); Glycerol-3-phosphate dehydrogenase [NAD(+)], cytoplasmic (Gpd1, P13707)

## Metabolites
Arachidonyl-CoA; CDP-DG(20:4(5Z,8Z,11Z,14Z)/22:5(7Z,10Z,13Z,16Z,19Z)); CDP-DG(22:5(4Z,7Z,10Z,13Z,16Z)/22:5(7Z,10Z,13Z,16Z,19Z)); CL(20:4(5Z,8Z,11Z,14Z)/22:5(7Z,10Z,13Z,16Z,19Z)/22:5(4Z,7Z,10Z,13Z,16Z)/22:5(7Z,10Z,13Z,16Z,19Z)); Clupanodonoyl-CoA; Coenzyme A; Cytidine monophosphate; Cytidine triphosphate; Dihydroxyacetone phosphate; Glycerol 3-phosphate; Hydrogen Ion; LPA(20:4(5Z,8Z,11Z,14Z)/0:0); NAD; NADH; PA(20:4(5Z,8Z,11Z,14Z)/22:5(7Z,10Z,13Z,16Z,19Z)); PG(20:4(5Z,8Z,11Z,14Z)/22:5(7Z,10Z,13Z,16Z,19Z)); PGP(20:4(5Z,8Z,11Z,14Z)/22:5(7Z,10Z,13Z,16Z,19Z)); Phosphate; Pyrophosphate; Water

## References
PMID 22409430